A KEGG organism pathway
Organism: Ectothiorhodospira sp. BSL-9 (Prokaryotes > Bacteria > other Gammaproteobacteria > Ectothiorhodospira)
Derived from the reference map by orthology, which does not show that the pathway is active here.
Only part of this genome's gene assignments is listed here.

## Reaction sequence 1
1. IMP => Xanthosine 5'-phosphate. IMP + NAD+ + H2O <=> Xanthosine 5'-phosphate + NADH + H+ (R01130, EC 1.1.1.205). Catalysed by IMP dehydrogenase: ECTOBSL9_0078.
2. Xanthosine 5'-phosphate => GMP. ATP + Xanthosine 5'-phosphate + Ammonia <=> AMP + Diphosphate + GMP (R01230, EC 6.3.5.2). Catalysed by GMP synthase (glutamine-hydrolysing): guaA (ECTOBSL9_0077), ECTOBSL9_1392. Alternatively: ATP + Xanthosine 5'-phosphate + L-Glutamine + H2O <=> AMP + Diphosphate + GMP + L-Glutamate (R01231, EC 6.3.5.2). Catalysed by GMP synthase (glutamine-hydrolysing): guaA, ECTOBSL9_1392.
3. GMP <=> GDP. ATP + GMP <=> ADP + GDP (R00332, EC 2.7.4.8). Catalysed by guanylate kinase: gmk (ECTOBSL9_0734).
4. GDP <=> GTP. ATP + GDP <=> ADP + GTP (R00330, EC 2.7.4.6). Catalysed by nucleoside-diphosphate kinase: ECTOBSL9_3187.

## Reaction sequence 2
1. IMP => N6-(1,2-Dicarboxyethyl)-AMP. GTP + IMP + L-Aspartate <=> GDP + Orthophosphate + N6-(1,2-Dicarboxyethyl)-AMP (R01135, EC 6.3.4.4). Catalysed by adenylosuccinate synthase: ECTOBSL9_1924.
2. N6-(1,2-Dicarboxyethyl)-AMP => AMP. N6-(1,2-Dicarboxyethyl)-AMP <=> Fumarate + AMP (R01083, EC 4.3.2.2). Catalysed by adenylosuccinate lyase: ECTOBSL9_2707.
3. AMP <=> ADP. ATP + AMP <=> 2 ADP (R00127, EC 2.7.4.3). Catalysed by adenylate kinase: ECTOBSL9_1698.
4. ADP <=> ATP. ATP + NDP <=> ADP + Nucleoside triphosphate (R00331, EC 2.7.4.6). Catalysed by nucleoside-diphosphate kinase: ECTOBSL9_3187.

## Reaction sequence 3
1. ADP => dADP. dADP + Thioredoxin disulfide + H2O <=> Thioredoxin + ADP (R02017, EC 1.17.4.1). Catalysed by ribonucleoside-diphosphate reductase alpha chain: ECTOBSL9_1688.
2. dADP <=> dATP. ATP + dADP <=> ADP + dATP (R01137, EC 2.7.4.6). Catalysed by nucleoside-diphosphate kinase: ECTOBSL9_3187.
3. New starting compound: GDP => dGDP. dGDP + Thioredoxin disulfide + H2O <=> GDP + Thioredoxin (R02019, EC 1.17.4.1). Catalysed by ribonucleoside-diphosphate reductase alpha chain: ECTOBSL9_1688.
4. dGDP <=> dGTP. ATP + dGDP <=> ADP + dGTP (R01857, EC 2.7.4.6). Catalysed by nucleoside-diphosphate kinase: ECTOBSL9_3187.
5. New starting compound: CDP => dCDP. dCDP + Thioredoxin disulfide + H2O <=> Thioredoxin + CDP (R02024, EC 1.17.4.1). Catalysed by ribonucleoside-diphosphate reductase alpha chain: ECTOBSL9_1688.
6. dCDP <=> dCTP. ATP + dCDP <=> ADP + dCTP (R02326, EC 2.7.4.6). Catalysed by nucleoside-diphosphate kinase: ECTOBSL9_3187.
7. New starting compound: UDP <=> dUDP. dUDP + Thioredoxin disulfide + H2O <=> Thioredoxin + UDP (R02018, EC 1.17.4.1). Catalysed by ribonucleoside-diphosphate reductase alpha chain: ECTOBSL9_1688.
8. dUDP <=> dUTP. ATP + dUDP <=> ADP + dUTP (R02331, EC 2.7.4.6). Catalysed by nucleoside-diphosphate kinase: ECTOBSL9_3187.

## Reaction sequence 4
1. UDP <=> dUDP. Reaction R02018 (ECTOBSL9_1688), as in step 7 of reaction sequence 3.
2. dUDP <=> dUTP. Reaction R02331 (ECTOBSL9_3187), as in step 8 of reaction sequence 3.
3. dUTP => dUMP. dUTP + H2O <=> dUMP + Diphosphate (R02100, EC 3.6.1.23). Catalysed by dUTP diphosphatase: ECTOBSL9_1148.
4. dUMP => dTMP. dUMP + 5,10-Methylenetetrahydrofolate <=> Dihydrofolate + dTMP (R02101, EC 2.1.1.45). Catalysed by thymidylate synthase: ECTOBSL9_1875.
5. dTMP => dTDP. ATP + dTMP <=> ADP + dTDP (R02094, EC 2.7.4.9). Catalysed by dTMP kinase: ECTOBSL9_2687.
6. dTDP <=> dTTP. ATP + dTDP <=> ADP + dTTP (R02093, EC 2.7.4.6). Catalysed by nucleoside-diphosphate kinase: ECTOBSL9_3187.

## Reaction sequence 5 (genes listed for only part of it)
1. UMP <=> UDP. Reaction R00158.
2. UDP <=> UTP. ATP + UDP <=> ADP + UTP (R00156, EC 2.7.4.6). Catalysed by nucleoside-diphosphate kinase: ECTOBSL9_3187.
3. UTP => CTP. ATP + UTP + Ammonia <=> ADP + Orthophosphate + CTP (R00571, EC 6.3.4.2). Catalysed by CTP synthase: pyrG (ECTOBSL9_2482). Alternatively: ATP + UTP + L-Glutamine + H2O <=> ADP + Orthophosphate + CTP + L-Glutamate (R00573, EC 6.3.4.2). Catalysed by CTP synthase: pyrG.
4. CTP <=> CDP. ATP + CDP <=> ADP + CTP (R00570, EC 2.7.4.6). Catalysed by nucleoside-diphosphate kinase: ECTOBSL9_3187.

## Reaction sequence 6 (genes listed for only part of it)
1. AMP => IMP. Reaction R00181.
2. IMP => Inosine. IMP + H2O <=> Inosine + Orthophosphate (R01126, EC 3.1.3.5, 3.1.3.-). Catalysed by 5'/3'-nucleotidase: ECTOBSL9_2627; GMP/IMP 5'-nucleotidase: ECTOBSL9_1202.
3. From the substrate of step 1: AMP => Adenosine. AMP + H2O <=> Adenosine + Orthophosphate (R00183, EC 3.1.3.5). Catalysed by 5'/3'-nucleotidase: ECTOBSL9_2627.
4. Adenosine => Inosine. Adenosine + H2O <=> Inosine + Ammonia (R01560, EC 3.5.4.4). Catalysed by purine-nucleoside/S-methyl-5'-thioadenosine phosphorylase / adenosine deaminase: ECTOBSL9_1431.
5. Inosine <=> Hypoxanthine. Inosine + Orthophosphate <=> Hypoxanthine + alpha-D-Ribose 1-phosphate (R01863, EC 2.4.2.1). Catalysed by purine-nucleoside/S-methyl-5'-thioadenosine phosphorylase / adenosine deaminase: ECTOBSL9_1431.
6. Hypoxanthine => Xanthine. Reaction R01768 or R01769.
7. Xanthine => Urate. Reaction R02103 or R02107.

## Reaction sequence 7 (genes listed for only part of it)
1. GMP => Guanosine. GMP + H2O <=> Guanosine + Orthophosphate (R01227, EC 3.1.3.5, 3.1.3.-). Catalysed by 5'/3'-nucleotidase: ECTOBSL9_2627; GMP/IMP 5'-nucleotidase: ECTOBSL9_1202.
2. Guanosine <=> Guanine. Guanosine + Orthophosphate <=> Guanine + alpha-D-Ribose 1-phosphate (R02147, EC 2.4.2.1). Catalysed by purine-nucleoside/S-methyl-5'-thioadenosine phosphorylase / adenosine deaminase: ECTOBSL9_1431.
3. Guanine => Xanthine. Reaction R01676.
4. Xanthine => Urate. Reaction R02103 or R02107.

## Further reactions
Hypoxanthine => IMP. IMP + Diphosphate <=> Hypoxanthine + 5-Phospho-alpha-D-ribose 1-diphosphate (R01132, EC 2.4.2.8). Catalysed by hypoxanthine phosphoribosyltransferase: ECTOBSL9_2898.
dGTP => Deoxyguanosine. dGTP + H2O <=> Deoxyguanosine + Triphosphate (R01856, EC 3.1.5.1). Catalysed by dGTPase: ECTOBSL9_1408.
dGMP => Deoxyguanosine. dGMP + H2O <=> Deoxyguanosine + Orthophosphate (R01968, EC 3.1.3.5). Catalysed by 5'/3'-nucleotidase: ECTOBSL9_2627.
Guanine => GMP. GMP + Diphosphate <=> Guanine + 5-Phospho-alpha-D-ribose 1-diphosphate (R01229, EC 2.4.2.8). Catalysed by hypoxanthine phosphoribosyltransferase: ECTOBSL9_2898.
dGMP <=> dGDP. ATP + dGMP <=> ADP + dGDP (R02090, EC 2.7.4.8). Catalysed by guanylate kinase: gmk.
Uracil => UMP. UMP + Diphosphate <=> Uracil + 5-Phospho-alpha-D-ribose 1-diphosphate (R00966, EC 2.4.2.9). Catalysed by pyrimidine operon attenuation protein / uracil phosphoribosyltransferase: ECTOBSL9_1214.
UMP => Uridine. UMP + H2O <=> Uridine + Orthophosphate (R00963, EC 3.1.3.5). Catalysed by 5'/3'-nucleotidase: ECTOBSL9_2627.
CMP => Cytidine. CMP + H2O <=> Cytidine + Orthophosphate (R00511, EC 3.1.3.5). Catalysed by 5'/3'-nucleotidase: ECTOBSL9_2627.
CMP <=> CDP. ATP + CMP <=> ADP + CDP (R00512, EC 2.7.4.25). Catalysed by CMP/dCMP kinase: cmk (ECTOBSL9_2956).
dUMP => dUDP. ATP + dUMP <=> ADP + dUDP (R02098, EC 2.7.4.9). Catalysed by dTMP kinase: ECTOBSL9_2687.
dUMP => Deoxyuridine. dUMP + H2O <=> Deoxyuridine + Orthophosphate (R02102, EC 3.1.3.5). Catalysed by 5'/3'-nucleotidase: ECTOBSL9_2627.
dCMP => Deoxycytidine. dCMP + H2O <=> Deoxycytidine + Orthophosphate (R01664, EC 3.1.3.5). Catalysed by 5'/3'-nucleotidase: ECTOBSL9_2627.
dCMP <=> dCDP. ATP + dCMP <=> ADP + dCDP (R01665, EC 2.7.4.25). Catalysed by CMP/dCMP kinase: cmk.
dCTP => dUTP. dCTP + H2O <=> dUTP + Ammonia (R02325, EC 3.5.4.13). Catalysed by dCTP deaminase: dcd (ECTOBSL9_0602).
dTMP => Thymidine. dTMP + H2O <=> Thymidine + Orthophosphate (R01569, EC 3.1.3.5). Catalysed by 5'/3'-nucleotidase: ECTOBSL9_2627.
dTTP => dTMP. dTTP + H2O <=> dTMP + Diphosphate (R11323, EC 3.6.1.9). Catalysed by nucleoside triphosphate diphosphatase: mazG (ECTOBSL9_0318).
Adenosine <=> AMP. ATP + Adenosine <=> ADP + AMP (R00185, EC 2.7.1.20). Catalysed by adenosine kinase: ECTOBSL9_0377.
Adenosine <=> Adenine. Adenosine + Orthophosphate <=> Adenine + alpha-D-Ribose 1-phosphate (R01561, EC 2.4.2.1). Catalysed by purine-nucleoside/S-methyl-5'-thioadenosine phosphorylase / adenosine deaminase: ECTOBSL9_1431.
Xanthine => Xanthosine 5'-phosphate. Xanthosine 5'-phosphate + Diphosphate <=> Xanthine + 5-Phospho-alpha-D-ribose 1-diphosphate (R02142, EC 2.4.2.8). Catalysed by hypoxanthine phosphoribosyltransferase: ECTOBSL9_2898.
Xanthosine 5'-phosphate => Xanthosine. Xanthosine 5'-phosphate + H2O <=> Xanthosine + Orthophosphate (R02719, EC 3.1.3.5). Catalysed by 5'/3'-nucleotidase: ECTOBSL9_2627.
ATP => AMP. ATP + H2O <=> AMP + Diphosphate (R00087, EC 3.6.1.9). Catalysed by nucleoside triphosphate diphosphatase: mazG.
ATP => dATP. ATP + Formate <=> dATP + CO2 + H2O (R11634, EC 1.1.98.6). Catalysed by ribonucleoside-triphosphate reductase (formate): ECTOBSL9_2925.
GTP => GMP. GTP + H2O <=> GMP + Diphosphate (R00426, EC 3.6.1.9). Catalysed by nucleoside triphosphate diphosphatase: mazG.
GTP => dGTP. GTP + Formate <=> dGTP + CO2 + H2O (R11633, EC 1.1.98.6). Catalysed by ribonucleoside-triphosphate reductase (formate): ECTOBSL9_2925.
UTP => UMP. UTP + H2O <=> UMP + Diphosphate (R00662, EC 3.6.1.9). Catalysed by nucleoside triphosphate diphosphatase: mazG.
UTP => dUTP. UTP + Formate <=> dUTP + CO2 + H2O (R11635, EC 1.1.98.6). Catalysed by ribonucleoside-triphosphate reductase (formate): ECTOBSL9_2925.
CTP => CMP. CTP + H2O <=> CMP + Diphosphate (R00515, EC 3.6.1.9). Catalysed by nucleoside triphosphate diphosphatase: mazG.
CTP => dCTP. CTP + Formate <=> dCTP + CO2 + H2O (R11636, EC 1.1.98.6). Catalysed by ribonucleoside-triphosphate reductase (formate): ECTOBSL9_2925.
XTP => Xanthosine 5'-phosphate. XTP + H2O <=> Xanthosine 5'-phosphate + Diphosphate (R02720, EC 3.6.1.66). Catalysed by XTP/dITP diphosphohydrolase: ECTOBSL9_0594.
dIDP <=> dITP. ATP + dIDP <=> ADP + dITP (R03530, EC 2.7.4.6). Catalysed by nucleoside-diphosphate kinase: ECTOBSL9_3187.
dITP => 2'-Deoxyinosine 5'-phosphate. dITP + H2O <=> 2'-Deoxyinosine 5'-phosphate + Diphosphate (R03531, EC 3.6.1.66). Catalysed by XTP/dITP diphosphohydrolase: ECTOBSL9_0594.
2'-Deoxyinosine 5'-phosphate => Deoxyinosine. 2'-Deoxyinosine 5'-phosphate + H2O <=> Deoxyinosine + Orthophosphate (R12958, EC 3.1.3.5). Catalysed by 5'/3'-nucleotidase: ECTOBSL9_2627.
IDP <=> ITP. ATP + IDP <=> ADP + ITP (R00722, EC 2.7.4.6). Catalysed by nucleoside-diphosphate kinase: ECTOBSL9_3187.
dAMP <=> dADP. ATP + dAMP <=> ADP + dADP (R01547, EC 2.7.4.3). Catalysed by adenylate kinase: ECTOBSL9_1698.
dAMP => Deoxyadenosine. dAMP + H2O <=> Deoxyadenosine + Orthophosphate (R02088, EC 3.1.3.5). Catalysed by 5'/3'-nucleotidase: ECTOBSL9_2627.

This pathway is Nucleotide metabolism - Ectothiorhodospira sp. BSL-9.
KEGG pathway ebs01232
Class: Pathway map

## Modules complete in this genome
Adenine ribonucleotide biosynthesis, IMP => ADP,ATP (M00049)
Guanine ribonucleotide biosynthesis, IMP => GDP,GTP (M00050)
